Organism: Homo sapiens
Category: Metabolite Pathway / Metabolic

Description
A triglyceride (TG, triacylglycerol, TAG, or triacylglyceride) is an ester derived from glycerol and three fatty acids. Triglycerides are the main constituents of body fat in humans and other animals, as well as vegetable fat. They are also present in the blood to enable the bidirectional transference of adipose fat and blood glucose from the liver, and are a major component of human skin oils. (Wikipedia) De novo biosynthesis of triglycerides is also known as the phosphatidic acid pathway, and it is mainly associated with the liver and adipose tissue. All membrane-localized enzymes are coloured dark green in the image. First, dihydroxyacetone phosphate (or glycerone phosphate) from glycolysis is used by the cytosolic enzyme glycerol-3-phosphate dehydrogenase [NAD(+)] to synthesize sn-glycerol 3-phosphate. Second, the mitochondrial outer membrane enzyme glycerol-3-phosphate acyltransferase esterifies an acyl-group to the sn-1 position of sn-glycerol 3-phosphate to form 1-acyl-sn-glycerol 3-phosphate (lysophosphatidic acid or LPA). The next three steps are localized to the endoplasmic reticulum membrane. The enzyme 1-acyl-sn-glycerol-3-phosphate acyltransferase converts LPA into phosphatidic acid (1,2-diacyl-sn-glycerol 3-phosphate) by esterifying an acyl-group to the sn-2 position of the glycerol backbone. Next, magnesium-dependent phosphatidate phosphatase catalyzes the conversion of phosphatidic acid into diacylglycerol. Last, the enzyme diacylglycerol O-acyltransferase synthesizes triacylglycerol from diacylglycerol and a fatty acyl-CoA.

Steps
1. NADH + Dihydroxyacetone phosphate + Hydrogen Ion => NAD + Glycerol 3-phosphate; enzyme: Glycerol-3-phosphate dehydrogenase [NAD(+)], cytoplasmic (GPD1)
2. Isodocosanoyl-CoA + Glycerol 3-phosphate => Coenzyme A + LPA(i-22:0/0:0); enzyme: Glycerol-3-phosphate acyltransferase 1, mitochondrial (GPAM)
3. Isoheneicosanoyl-CoA + LPA(i-22:0/0:0) => Coenzyme A + PA(i-22:0/i-21:0); enzyme: 1-acyl-sn-glycerol-3-phosphate acyltransferase alpha (AGPAT1)
4. Water + PA(i-22:0/i-21:0) => DG(i-22:0/i-21:0/0:0) + Phosphate; enzyme: Phosphatidate phosphatase LPIN1 (LPIN1)
5. DG(i-22:0/i-21:0/0:0) + Tridecanoyl-CoA => Coenzyme A + TG(i-22:0/i-21:0/13:0); enzyme: Diacylglycerol O-acyltransferase 1 (DGAT1)

Linked pathways
Glycolysis via Dihydroxyacetone phosphate

Proteins
Glycerol-3-phosphate acyltransferase 1, mitochondrial (GPAM, Q9HCL2); Glycerol-3-phosphate dehydrogenase [NAD(+)], cytoplasmic (GPD1, P21695); 1-acyl-sn-glycerol-3-phosphate acyltransferase alpha (AGPAT1, Q99943); Diacylglycerol O-acyltransferase 1 (DGAT1, O75907); Phosphatidate phosphatase LPIN1 (LPIN1, Q14693)

Metabolites
Coenzyme A; DG(i-22:0/i-21:0/0:0); Dihydroxyacetone phosphate; Glycerol 3-phosphate; Hydrogen Ion; Isodocosanoyl-CoA; Isoheneicosanoyl-CoA; LPA(i-22:0/0:0); NAD; NADH; PA(i-22:0/i-21:0); Phosphate; TG(i-22:0/i-21:0/13:0); Tridecanoyl-CoA; Water

References
PMID 18238778, PMID 21873652, PMID 16214399, PMID 8944226, PMID 24549054, PMID 7772607, PMID 14702039, PMID 17974005

Pathway: De Novo Triacylglycerol Biosynthesis TG(i-22:0/i-21:0/13:0) (SMP0042364, PW043268)